A KEGG organism pathway
Organism: Sphingomonas morindae (Prokaryotes > Bacteria > Alphaproteobacteria > Sphingomonas)
Projected from a reference pathway through KEGG orthologs, so not all of it need apply to this organism.
Only part of this genome's gene assignments is listed here.

Reaction sequence 1
Step 1: Pyruvate => (S)-2-Acetolactate. (S)-2-Acetolactate + CO2 <=> 2 Pyruvate (R00226, EC 2.2.1.6). Catalysed by acetolactate synthase I/II/III large subunit: LHA26_04225, ilvB (LHA26_12290); acetolactate synthase I/III small subunit: ilvN (LHA26_12280).
Step 2: (S)-2-Acetolactate <=> 3-Hydroxy-3-methyl-2-oxobutanoic acid (R05071, EC 1.1.1.86). Catalysed by ketol-acid reductoisomerase: ilvC (LHA26_12275).
Step 3: 3-Hydroxy-3-methyl-2-oxobutanoic acid => (R)-2,3-Dihydroxy-3-methylbutanoate. (R)-2,3-Dihydroxy-3-methylbutanoate + NADP+ <=> 3-Hydroxy-3-methyl-2-oxobutanoic acid + NADPH + H+ (R04440, EC 1.1.1.86). Catalysed by ketol-acid reductoisomerase: ilvC.
* Alternative to steps 2-3: (S)-2-Acetolactate => (R)-2,3-Dihydroxy-3-methylbutanoate. (R)-2,3-Dihydroxy-3-methylbutanoate + NADP+ <=> (S)-2-Acetolactate + NADPH + H+ (R04439, EC 1.1.1.86). Catalysed by ketol-acid reductoisomerase: ilvC.
Step 4: (R)-2,3-Dihydroxy-3-methylbutanoate => 3-Methyl-2-oxobutanoic acid. (R)-2,3-Dihydroxy-3-methylbutanoate <=> 3-Methyl-2-oxobutanoic acid + H2O (R04441, EC 4.2.1.9). Catalysed by dihydroxy-acid dehydratase: ilvD (LHA26_09925).
Step 5: 3-Methyl-2-oxobutanoic acid <=> L-Valine. L-Valine + 2-Oxoglutarate <=> 3-Methyl-2-oxobutanoic acid + L-Glutamate (R01214, EC 2.6.1.42). Catalysed by branched-chain amino acid aminotransferase: LHA26_10305.
Step 6: New starting compound: 2-Oxobutanoate => (S)-2-Aceto-2-hydroxybutanoate. Pyruvate + 2-Oxobutanoate <=> (S)-2-Aceto-2-hydroxybutanoate + CO2 (R08648, EC 2.2.1.6). Catalysed by acetolactate synthase I/II/III large subunit: LHA26_04225, ilvB; acetolactate synthase I/III small subunit: ilvN.
Step 7: (S)-2-Aceto-2-hydroxybutanoate <=> (R)-3-Hydroxy-3-methyl-2-oxopentanoate (R05069, EC 1.1.1.86). Catalysed by ketol-acid reductoisomerase: ilvC.
Step 8: (R)-3-Hydroxy-3-methyl-2-oxopentanoate => (R)-2,3-Dihydroxy-3-methylpentanoate. (R)-2,3-Dihydroxy-3-methylpentanoate + NADP+ <=> (R)-3-Hydroxy-3-methyl-2-oxopentanoate + NADPH + H+ (R05068, EC 1.1.1.86). Catalysed by ketol-acid reductoisomerase: ilvC.
Step 9: (R)-2,3-Dihydroxy-3-methylpentanoate => (S)-3-Methyl-2-oxopentanoic acid. (R)-2,3-Dihydroxy-3-methylpentanoate <=> (S)-3-Methyl-2-oxopentanoic acid + H2O (R05070, EC 4.2.1.9). Catalysed by dihydroxy-acid dehydratase: ilvD.
Step 10: (S)-3-Methyl-2-oxopentanoic acid <=> L-Isoleucine. L-Isoleucine + 2-Oxoglutarate <=> (S)-3-Methyl-2-oxopentanoic acid + L-Glutamate (R02199, EC 2.6.1.42). Catalysed by branched-chain amino acid aminotransferase: LHA26_10305.

Reaction sequence 2
Step 1: Oxaloacetate + Acetyl-CoA => Citrate. Citrate + CoA <=> Acetyl-CoA + H2O + Oxaloacetate (R00351, EC 2.3.3.1). Catalysed by citrate synthase: LHA26_10590.
Step 2: Citrate => Isocitrate. Citrate <=> cis-Aconitate + H2O (R01325, EC 4.2.1.3). Catalysed by aconitate hydratase A / 2-methylisocitrate dehydratase: acnA (LHA26_01265). Then: Isocitrate <=> cis-Aconitate + H2O (R01900, EC 4.2.1.3). Catalysed by aconitate hydratase A / 2-methylisocitrate dehydratase: acnA. Alternatively: Citrate <=> Isocitrate (R01324, EC 4.2.1.3). Catalysed by aconitate hydratase A / 2-methylisocitrate dehydratase: acnA.
Step 3: Isocitrate => 2-Oxoglutarate. Isocitrate + NADP+ <=> Oxalosuccinate + NADPH + H+ (R01899, EC 1.1.1.42). Catalysed by isocitrate dehydrogenase: LHA26_14540. Then: Oxalosuccinate <=> 2-Oxoglutarate + CO2 (R00268, EC 1.1.1.42). Catalysed by isocitrate dehydrogenase: LHA26_14540. Alternatively: Isocitrate + NADP+ <=> 2-Oxoglutarate + CO2 + NADPH + H+ (R00267, EC 1.1.1.42). Catalysed by isocitrate dehydrogenase: LHA26_14540.

Reaction sequence 3
Step 1: L-Glutamate => N-Acetyl-L-glutamate. Acetyl-CoA + L-Glutamate <=> CoA + N-Acetyl-L-glutamate (R00259, EC 2.3.1.1). Catalysed by glutamate N-acetyltransferase / amino-acid N-acetyltransferase: argJ (LHA26_15460).
Step 2: N-Acetyl-L-glutamate => N-Acetyl-L-glutamate 5-phosphate. ATP + N-Acetyl-L-glutamate <=> ADP + N-Acetyl-L-glutamate 5-phosphate (R02649, EC 2.7.2.8). Catalysed by acetylglutamate kinase: argB (LHA26_07005).
Step 3: N-Acetyl-L-glutamate 5-phosphate => N-Acetyl-L-glutamate 5-semialdehyde. N-Acetyl-L-glutamate 5-semialdehyde + Orthophosphate + NADP+ <=> N-Acetyl-L-glutamate 5-phosphate + NADPH + H+ (R03443, EC 1.2.1.38). Catalysed by N-acetyl-gamma-glutamyl-phosphate reductase: argC (LHA26_12385).
Step 4: N-Acetyl-L-glutamate 5-semialdehyde => N-Acetylornithine. N-Acetylornithine + 2-Oxoglutarate <=> N-Acetyl-L-glutamate 5-semialdehyde + L-Glutamate (R02283, EC 2.6.1.11). Catalysed by acetylornithine/N-succinyldiaminopimelate aminotransferase: LHA26_13200.
Step 5: N-Acetylornithine => L-Ornithine. N-Acetylornithine + L-Glutamate <=> L-Ornithine + N-Acetyl-L-glutamate (R02282, EC 2.3.1.35). Catalysed by glutamate N-acetyltransferase / amino-acid N-acetyltransferase: argJ.

Reaction sequence 4
Step 1: 3-Methyl-2-oxobutanoic acid + Acetyl-CoA => alpha-Isopropylmalate. alpha-Isopropylmalate + CoA <=> Acetyl-CoA + 3-Methyl-2-oxobutanoic acid + H2O (R01213, EC 2.3.3.13). Catalysed by 2-isopropylmalate synthase: leuA (LHA26_09485), LHA26_15105.
Step 2: alpha-Isopropylmalate => (2R,3S)-3-Isopropylmalate. alpha-Isopropylmalate <=> 2-Isopropylmaleate + H2O (R03968, EC 4.2.1.33). Catalysed by 3-isopropylmalate/(R)-2-methylmalate dehydratase large subunit: leuC (LHA26_09050); 3-isopropylmalate/(R)-2-methylmalate dehydratase small subunit: leuD (LHA26_09045). Then: (2R,3S)-3-Isopropylmalate <=> 2-Isopropylmaleate + H2O (R04001, EC 4.2.1.33). Catalysed by 3-isopropylmalate/(R)-2-methylmalate dehydratase large subunit: leuC; 3-isopropylmalate/(R)-2-methylmalate dehydratase small subunit: leuD.
Step 3: (2R,3S)-3-Isopropylmalate => 4-Methyl-2-oxopentanoate. (2R,3S)-3-Isopropylmalate + NAD+ <=> (2S)-2-Isopropyl-3-oxosuccinate + NADH + H+ (R04426, EC 1.1.1.85). Catalysed by 3-isopropylmalate dehydrogenase: leuB (LHA26_04960). Then: 4-Methyl-2-oxopentanoate + CO2 <=> (2S)-2-Isopropyl-3-oxosuccinate (R01652). Non-enzymatic.

Reaction sequence 5 (genes listed for only part of it)
Step 1: Pyruvate => (R)-2-Methylmalate. Reaction R07399.
Step 2: (R)-2-Methylmalate => 2-Methylmaleate. (R)-2-Methylmalate <=> 2-Methylmaleate + H2O (R03896, EC 4.2.1.35). Catalysed by 3-isopropylmalate/(R)-2-methylmalate dehydratase large subunit: leuC; 3-isopropylmalate/(R)-2-methylmalate dehydratase small subunit: leuD.
Step 3: 2-Methylmaleate => D-erythro-3-Methylmalate. 2-Methylmaleate + H2O <=> D-erythro-3-Methylmalate (R03898, EC 4.2.1.35). Catalysed by 3-isopropylmalate/(R)-2-methylmalate dehydratase large subunit: leuC; 3-isopropylmalate/(R)-2-methylmalate dehydratase small subunit: leuD.
Step 4: D-erythro-3-Methylmalate => 2-Oxobutanoate. 2-Oxobutanoate + CO2 + NADH + H+ <=> D-erythro-3-Methylmalate + NAD+ (R00994, EC 1.1.1.85). Catalysed by 3-isopropylmalate dehydrogenase: leuB.

Further reactions
* L-Aspartate => 4-Phospho-L-aspartate. ATP + L-Aspartate <=> ADP + 4-Phospho-L-aspartate (R00480, EC 2.7.2.4). Catalysed by aspartate kinase: LHA26_04885.
* 4-Phospho-L-aspartate => L-Aspartate 4-semialdehyde. L-Aspartate 4-semialdehyde + Orthophosphate + NADP+ <=> 4-Phospho-L-aspartate + NADPH + H+ (R02291, EC 1.2.1.11). Catalysed by aspartate-semialdehyde dehydrogenase: LHA26_01245.
* Links 2-Oxoglutarate + L-Phenylalanine and L-Glutamate + Phenylpyruvate. L-Phenylalanine + 2-Oxoglutarate <=> Phenylpyruvate + L-Glutamate (R00694, EC 2.6.1.1). Catalysed by aspartate aminotransferase: LHA26_06780.
* Links 2-Oxoglutarate + L-Tyrosine and L-Glutamate + 3-(4-Hydroxyphenyl)pyruvate. L-Tyrosine + 2-Oxoglutarate <=> 3-(4-Hydroxyphenyl)pyruvate + L-Glutamate (R00734, EC 2.6.1.1). Catalysed by aspartate aminotransferase: LHA26_06780.
* 2-Oxoglutarate => Succinyl-CoA. 2-Oxoglutarate + CoA + NAD+ <=> Succinyl-CoA + CO2 + NADH + H+ (R08549, EC 1.2.1.105). Catalysed by 2-oxoglutarate dehydrogenase E1 component: LHA26_03770; dihydrolipoyl dehydrogenase: LHA26_02010, lpdA (LHA26_03760), lpdA (LHA26_10955); 2-oxoglutarate dehydrogenase E2 component (dihydrolipoamide succinyltransferase): odhB (LHA26_03765).
* 2-Oxoadipate => Glutaryl-CoA. 2-Oxoadipate + CoA + NAD+ <=> Glutaryl-CoA + CO2 + NADH + H+ (R01933, EC 1.2.1.-). Catalysed by dihydrolipoyl dehydrogenase: LHA26_02010, lpdA; 2-oxoglutarate dehydrogenase E2 component (dihydrolipoamide succinyltransferase): odhB.
* Pyruvate => Acetyl-CoA. Pyruvate + CoA + NAD+ <=> Acetyl-CoA + CO2 + NADH + H+ (R00209, EC 1.2.1.104). Catalysed by pyruvate dehydrogenase E1 component subunit alpha: pdhA (LHA26_00685), pdhA (LHA26_19795); pyruvate dehydrogenase E1 component subunit beta: LHA26_00680; dihydrolipoyl dehydrogenase: LHA26_02010, lpdA; pyruvate dehydrogenase E2 component (dihydrolipoyllysine-residue acetyltransferase): LHA26_10945.
* 3-Methyl-2-oxobutanoic acid => 2-Methylpropanoyl-CoA. 3-Methyl-2-oxobutanoic acid + CoA + NAD+ <=> 2-Methylpropanoyl-CoA + CO2 + NADH + H+ (R01210, EC 1.2.1.25). Catalysed by 2-oxoisovalerate dehydrogenase E1 component subunit alpha: LHA26_14090; 2-oxoisovalerate dehydrogenase E1 component subunit beta: LHA26_14095; dihydrolipoyl dehydrogenase: LHA26_02010, lpdA; 2-oxoisovalerate dehydrogenase E2 component (dihydrolipoyl transacylase): LHA26_14100.
* 2-Oxobutanoate <=> (S)-2-Aminobutanoate. (S)-2-Aminobutanoate + 2-Oxoglutarate <=> 2-Oxobutanoate + L-Glutamate (R10991, EC 2.6.1.42). Catalysed by branched-chain amino acid aminotransferase: LHA26_10305.
* (S)-3-Methyl-2-oxopentanoic acid => (S)-2-Methylbutanoyl-CoA. (S)-3-Methyl-2-oxopentanoic acid + CoA + NAD+ <=> (S)-2-Methylbutanoyl-CoA + CO2 + NADH + H+ (R03171, EC 1.2.1.25). Catalysed by 2-oxoisovalerate dehydrogenase E1 component subunit alpha: LHA26_14090; 2-oxoisovalerate dehydrogenase E1 component subunit beta: LHA26_14095; dihydrolipoyl dehydrogenase: LHA26_02010, lpdA; 2-oxoisovalerate dehydrogenase E2 component (dihydrolipoyl transacylase): LHA26_14100.
* Oxaloacetate <=> L-Aspartate. L-Aspartate + 2-Oxoglutarate <=> Oxaloacetate + L-Glutamate (R00355, EC 2.6.1.1). Catalysed by aspartate aminotransferase: LHA26_06780.
* alpha-Isopropylmalate => (2R,3S)-3-Isopropylmalate. (2R,3S)-3-Isopropylmalate <=> alpha-Isopropylmalate (R10170, EC 4.2.1.33). Catalysed by 3-isopropylmalate/(R)-2-methylmalate dehydratase large subunit: leuC; 3-isopropylmalate/(R)-2-methylmalate dehydratase small subunit: leuD.
* (2R,3S)-3-Isopropylmalate => 4-Methyl-2-oxopentanoate. (2R,3S)-3-Isopropylmalate + NAD+ <=> 4-Methyl-2-oxopentanoate + CO2 + NADH + H+ (R10052, EC 1.1.1.85). Catalysed by 3-isopropylmalate dehydrogenase: leuB.
* 4-Methyl-2-oxopentanoate <=> L-Leucine. L-Leucine + 2-Oxoglutarate <=> 4-Methyl-2-oxopentanoate + L-Glutamate (R01090, EC 2.6.1.42). Catalysed by branched-chain amino acid aminotransferase: LHA26_10305.
* 4-Methyl-2-oxopentanoate => 3-Methylbutanoyl-CoA. 4-Methyl-2-oxopentanoate + CoA + NAD+ <=> 3-Methylbutanoyl-CoA + CO2 + NADH + H+ (R01651, EC 1.2.1.25). Catalysed by 2-oxoisovalerate dehydrogenase E1 component subunit alpha: LHA26_14090; 2-oxoisovalerate dehydrogenase E1 component subunit beta: LHA26_14095; dihydrolipoyl dehydrogenase: LHA26_02010, lpdA; 2-oxoisovalerate dehydrogenase E2 component (dihydrolipoyl transacylase): LHA26_14100.
* 2-(2'-Methylthio)ethylmalic acid <=> 3-(2'-Methylthio)ethylmalic acid (R08620, EC 4.2.1.170). Catalysed by 3-isopropylmalate/(R)-2-methylmalate dehydratase large subunit: leuC.
* Links 2-Oxo-5-methylthiopentanoic acid and Homomethionine. 2-Oxo-5-methylthiopentanoic acid + L-Amino acid <=> Homomethionine + 2-Oxo acid (R08622, EC 2.6.1.-). Catalysed by branched-chain amino acid aminotransferase: LHA26_10305.
* 2-(3'-Methylthio)propylmalic acid <=> 3-(3'-Methylthio)propylmalic acid (R08624, EC 4.2.1.170). Catalysed by 3-isopropylmalate/(R)-2-methylmalate dehydratase large subunit: leuC.
* Links 2-Oxo-6-methylthiohexanoic acid and Dihomomethionine. 2-Oxo-6-methylthiohexanoic acid + L-Amino acid <=> Dihomomethionine + 2-Oxo acid (R08626, EC 2.6.1.-). Catalysed by branched-chain amino acid aminotransferase: LHA26_10305.
* 2-(4'-Methylthio)butylmalic acid <=> 3-(4'-Methylthio)butylmalic acid (R08628, EC 4.2.1.170). Catalysed by 3-isopropylmalate/(R)-2-methylmalate dehydratase large subunit: leuC.
* 2-(5'-Methylthio)pentylmalic acid <=> 3-(5'-Methylthio)pentylmalic acid (R08634, EC 4.2.1.170). Catalysed by 3-isopropylmalate/(R)-2-methylmalate dehydratase large subunit: leuC.
* 2-(6'-Methylthio)hexylmalic acid <=> 3-(6'-Methylthio)hexylmalic acid (R08641, EC 4.2.1.170). Catalysed by 3-isopropylmalate/(R)-2-methylmalate dehydratase large subunit: leuC.
* 2-(7'-Methylthio)heptylmalic acid <=> 3-(7'-Methylthio)heptylmalic acid (R08645, EC 4.2.1.170). Catalysed by 3-isopropylmalate/(R)-2-methylmalate dehydratase large subunit: leuC.

The pathway described above: 2-Oxocarboxylic acid metabolism - Sphingomonas morindae
KEGG pathway smor01210
Class: Pathway map

2-Oxocarboxylic acids, also called 2-oxo acids and alpha-keto acids, are the most elementary set of metabolites that includes pyruvate (2-oxopropanoate), 2-oxobutanoate, oxaloacetate (2-oxosuccinate) and 2-oxoglutarate. This diagram illustrates the architecture of chain extension and modification reaction modules for 2-oxocarboxylic acids. The chain extension module RM001 is a tricarboxylic pathway where acetyl-CoA derived carbon is used to extend the chain length by one. The chain modification modules RM002 (including RM032) and RM033, together with a reductive amination step (RC00006 or RC00036), generate basic and branched-chain amino acids, respectively. The modification module RM030 is used in the biosynthesis of glucosinolates, a class of plant secondary metabolites, for conversion to oxime followed by addition of thio-glucose moiety. Furthermore, the chain extension from 2-oxoadipate to 2-oxosuberate is followed by coenzyme B biosynthesis in methonogenic archaea.

Modules complete in this genome
* Valine/isoleucine biosynthesis, pyruvate => valine / 2-oxobutanoate => isoleucine (M00019)
* Ornithine biosynthesis, glutamate => ornithine (M00028)
* Citrate cycle, first carbon oxidation, oxaloacetate => 2-oxoglutarate (M00010)
* Leucine biosynthesis, 2-oxoisovalerate => 2-oxoisocaproate (M00432)
* Pyruvate oxidation, pyruvate => acetyl-CoA (M00307)

Related pathways
* Citrate cycle (TCA cycle); Arginine biosynthesis; Alanine, aspartate and glutamate metabolism; Glycine, serine and threonine metabolism; Cysteine and methionine metabolism; Valine, leucine and isoleucine biosynthesis; Lysine biosynthesis; Lysine degradation; Pyruvate metabolism; Propanoate metabolism; Methane metabolism
